AGORA2 Escherichia coli KTE1: Taurine and hypotaurine metabolism
Organism: Escherichia coli KTE1
3 reactions and 7 genes.

reaction | equation | compartment | EC | gene rule | PMID
LCYSTCBOXL: 3-Sulfoalanine Carboxy-Lyase | L-cysteate(1-) + proton → Carbon dioxide + Taurine | cytosol | 4.1.1.15, 4.1.1.29 | WP_001295380.1 or WP_000978649.1 | -
TAUAT: L-arginine:taurine amidinotransferase | L-arginine + Taurine ⇌ Ornithine + Taurocyamine | cytosol | - | WAS_RS07435 or WAS_RS18590 or WAS_RS10740 or WAS_RS02745 | -
r0381: Hypotaurine:NAD+ Oxidoreductase | Water + Hypotaurine + Nicotinamide adenine dinucleotide ⇌ proton + Nicotinamide adenine dinucleotide - reduced + Taurine | cytosol | - | WP_000160811.1 | -

Genes: WP_001295380.1, WP_000978649.1, WAS_RS07435, WAS_RS18590, WAS_RS10740, WAS_RS02745, WP_000160811.1